EMBL GEMs Anaerococcus prevotii DSM 20548: Inorganic Ion Transport and Metabolism
Organism: Anaerococcus prevotii DSM 20548
19 reactions and 6 genes.
The model file names no subsystems; reactions are grouped by the subsystem or pathway that their identifiers have in BiGG, VMH, KEGG or MetaCyc, so a group may be only a fragment of its pathway.

1. Chloride transport out via proton antiport (2:1) (periplasm) (CLt3_2pp)
   H+ [cytosol] + 2 Chloride [periplasm] -> 2 Chloride [cytosol] + H+ [periplasm]
   Genes: WP_015777408.1

2. Enterochelin Esterase (ENTERES), EC 3.1.1
   Enterochelin + 3 H2O -> 3 2,3-dihydroxybenzoylserine + 3 H+  (cytosol)

3. Ferroxidase (FEROpp), EC 1.16.3.1
   4 Fe2+ + 4 H+ + O2 -> 4 Fe3+ + 2 H2O  (periplasm)

4. Potassium transport in via proton symport (periplasm) (Kt2pp)
   H+ [periplasm] + Potassium [periplasm] -> H+ [cytosol] + Potassium [cytosol]
   Genes: WP_015778049.1 or WP_015778320.1

5. Magnesium (Mg+2) transport in/out via proton antiport (periplasm) (MG2t3_2pp)
   2 H+ [cytosol] + Magnesium [periplasm] <-> Magnesium [cytosol] + 2 H+ [periplasm]

6. Magnesium (Mg+2) ABC transporter (ubtake, periplasm) (MG2uabcpp), EC 3.6.3.2
   ATP [cytosol] + H2O [cytosol] + Magnesium [periplasm] -> ADP [cytosol] + H+ [cytosol] + Magnesium [cytosol] + Phosphate [cytosol]
   Genes: WP_015777231.1

7. Sodium proton antiporter (H:NA is 1.5) (periplasm) (NAt3_1p5pp)
   2 Sodium [cytosol] + 3 H+ [periplasm] -> 3 H+ [cytosol] + 2 Sodium [periplasm]

8. Ammonia reversible transport (periplasm) (NH4tpp)
   Ammonium [periplasm] <-> Ammonium [cytosol]
   Genes: none (spontaneous)

9. O2 transport via diffusion (periplasm) (O2tpp)
   O2 [periplasm] <-> O2 [cytosol]
   Genes: none (spontaneous)

10. Phosphate reversible transport via symport (periplasm) (PIt2rpp)
   H+ [periplasm] + Phosphate [periplasm] <-> H+ [cytosol] + Phosphate [cytosol]

11. Zinc (Zn+2) ABC transporter, efflux (periplasm) (ZN2abcpp), EC 3.6.3.5
   ATP [cytosol] + H2O [cytosol] + Zinc [cytosol] -> ADP [cytosol] + H+ [cytosol] + Phosphate [cytosol] + Zinc [periplasm]
   Genes: WP_015778330.1 or WP_015778331.1

12. Cadmium (Cd+2) ABC transporter (periplasm) (CD2abcpp), EC 3.6.3.46
   ATP [cytosol] + Cadmium [cytosol] + H2O [cytosol] -> ADP [cytosol] + H+ [cytosol] + Phosphate [cytosol] + Cadmium [periplasm]
   Genes: WP_015778330.1

13. Cadmium (+2) transport in via permease (no H+) (CD2tpp)
   Cadmium [periplasm] -> Cadmium [cytosol]

14. Cobalt (Co+2) ABC transporter (periplasm) (COBALT2abcpp)
   ATP [cytosol] + Co2+ [cytosol] + H2O [cytosol] -> ADP [cytosol] + H+ [cytosol] + Phosphate [cytosol] + Co2+ [periplasm]
   Genes: WP_015778330.1

15. Cobalt transport in via permease (no H+) (COBALT2tpp)
   Co2+ [periplasm] -> Co2+ [cytosol]

16. Copper (Cu+2) ABC transporter (periplasm) (CU2abcpp), EC 3.6.3.4
   ATP [cytosol] + Cu2+ [cytosol] + H2O [cytosol] -> ADP [cytosol] + H+ [cytosol] + Phosphate [cytosol] + Cu2+ [periplasm]
   Genes: WP_015778330.1

17. Copper transport in via permease (no H+) (CU2tpp)
   Cu2+ [periplasm] -> Cu2+ [cytosol]

18. Nickle (Ni+2) ABC transporter (periplasm) (NI2abcpp), EC 3.6.3.24
   ATP [cytosol] + H2O [cytosol] + Nickel [cytosol] -> ADP [cytosol] + H+ [cytosol] + Phosphate [cytosol] + Nickel [periplasm]
   Genes: WP_015778330.1

19. Nickel (+2) transport in via permease (no H+) (NI2tpp)
   Nickel [periplasm] -> Nickel [cytosol]